One subsystem of KBase model GCF_000020305.1, a genome-scale metabolic model of Anaplasma marginale str. Florida: 11 reactions and 1 gene.
The model file names no subsystems; reactions are grouped by the subsystem or pathway that their identifiers have in BiGG, VMH, KEGG or MetaCyc, so a group may be only a fragment of its pathway.

reaction | equation | compartment | EC | gene rule | PMID
Phosphoenolpyruvate:D-erythrose-4-phosphate C-(1-carboxyvinyl)transferase (phosphate hydrolysing, 2-carboxy-2-oxoethyl-forming) | H2O + Phosphoenolpyruvate + D-Erythrose4-phosphate => Phosphate + DAHP | cytosol | 2.5.1.54, 4.1.2.15 | - | -
2-Dehydro-3-deoxy-D-arabino-heptonate 7-phosphate phosphate-lyase (cyclyzing) | DAHP => Phosphate + 5-Dehydroquinate | cytosol | 4.2.3.4 | - | -
3-Dehydroquinate hydro-lyase | 5-Dehydroquinate => H2O + 3-Dehydroshikimate | cytosol | 4.2.1.10 | - | -
3-Dehydroshikimate hydro-lyase | 3-Dehydroshikimate => H2O + Protocatechuate | cytosol | 4.2.1.118 | - | -
Shikimate:NADP+ 3-oxidoreductase | NADPH + H+ + 3-Dehydroshikimate => NADP + Shikimate | cytosol | 1.1.1.25, 1.1.1.282 | - | -
ATP:shikimate 3-phosphotransferase | ATP + Shikimate => ADP + H+ + 3-phosphoshikimate | cytosol | 2.7.1.71 | - | -
Phosphoenolpyruvate:3-phosphoshikimate 5-O-(1-carboxyvinyl)-transferase | Phosphoenolpyruvate + 3-phosphoshikimate <=> Phosphate + 5-O--1-Carboxyvinyl-3-phosphoshikimate | cytosol | 2.5.1.19 | AMF_RS06125 | -
5-O-(1-Carboxyvinyl)-3-phosphoshikimate phosphate-lyase (chorismate-forming) | 5-O--1-Carboxyvinyl-3-phosphoshikimate => Phosphate + Chorismate | cytosol | 4.2.3.5 | - | -
Chorismate pyruvatemutase | Chorismate => Prephenate | cytosol | 5.4.99.5 | - | -
prephenate hydro-lyase (decarboxylating; phenylpyruvate-forming) | H+ + Prephenate => H2O + CO2 + Phenylpyruvate | cytosol | 4.2.1.51, 4.2.1.91 | - | -
Prephenate:NADP+ oxidoreductase(decarboxylating) | NADP + Prephenate => NADPH + CO2 + p-hydroxyphenylpyruvate | cytosol | 1.3.1.13 | - | -

Subsystem: Phenylalanine, tyrosine and tryptophan biosynthesis